One subsystem of Parageobacillus_toebii_MAG_03_testmultiplegenomes (TheMEMOLab/SalmonMicrobialGenomeAtlas_SMGA), a genome-scale metabolic model of Parageobacillus toebii: 7 reactions and 17 genes.
The model file names no subsystems; reactions are grouped by the subsystem or pathway that their identifiers have in BiGG, VMH, KEGG or MetaCyc, so a group may be only a fragment of its pathway.

- NAD+ + CoA + Acetaldehyde <-> H+ + NADH + Acetyl-CoA in the cytosol. acetaldehyde NAD plus oxidoreductase CoA acetylating (EC 1.2.1.10), encoded by (Parageobacillus_toebii_MAG_03__testmultiplegenomes.RAST.CDS.3186 or Parageobacillus_toebii_MAG_03__testmultiplegenomes.RAST.CDS.2661 or Parageobacillus_toebii_MAG_03__testmultiplegenomes.RAST.CDS.1073) or Parageobacillus_toebii_MAG_03__testmultiplegenomes.RAST.CDS.2637.
- 2-Oxoglutarate + L-Phenylalanine <-> L-Glutamate + Phenylpyruvate in the cytosol. L Phenylalanine 2 oxoglutarate aminotransferase (EC 2.6.1.1, 2.6.1.5, 2.6.1.57), encoded by ((Parageobacillus_toebii_MAG_03__testmultiplegenomes.RAST.CDS.174 or Parageobacillus_toebii_MAG_03__testmultiplegenomes.RAST.CDS.2771) and (Parageobacillus_toebii_MAG_03__testmultiplegenomes.RAST.CDS.174 or Parageobacillus_toebii_MAG_03__testmultiplegenomes.RAST.CDS.2771)) or Parageobacillus_toebii_MAG_03__testmultiplegenomes.RAST.CDS.1287.
- H2O + NAD+ + Phenylacetaldehyde <-> H+ + NADH + Phenylacetic acid in the cytosol. Phenylacetaldehyde NAD plus oxidoreductase (EC 1.2.1.39, 1.2.1.5), encoded by Parageobacillus_toebii_MAG_03__testmultiplegenomes.RAST.CDS.3016.
- ATP + CoA + Phenylacetic acid -> 2 H+ + Diphosphate + AMP + Phenylacetyl-CoA in the cytosol. Phenylacetate CoA ligase (EC 6.2.1.30), encoded by Parageobacillus_toebii_MAG_03__testmultiplegenomes.RAST.CDS.2109.
- H+ + O2 + NADPH + Phenylacetyl-CoA -> H2O + NADP+ + 2-(1,2-Epoxy-1,2-dihydrophenyl)acetyl-CoA in the cytosol. phenylacetyl CoA oxygen oxidoreductase 1 2 epoxidizing (EC 1.14.13.149), encoded by Parageobacillus_toebii_MAG_03__testmultiplegenomes.RAST.CDS.2110 or Parageobacillus_toebii_MAG_03__testmultiplegenomes.RAST.CDS.3021 or Parageobacillus_toebii_MAG_03__testmultiplegenomes.RAST.CDS.2111 or Parageobacillus_toebii_MAG_03__testmultiplegenomes.RAST.CDS.3020.
- H2O + H+ + 2 Phenylacetamide <-> Ammonium + Phenylacetic acid in the cytosol. 2 phenylacetamide amidohydrolase (EC 3.5.1.4), encoded by Parageobacillus_toebii_MAG_03__testmultiplegenomes.RAST.CDS.327.
- 4 H+ + NAD+ + (3S)-3-Hydroxyadipyl-CoA <-> NADH + 3-Oxoadipyl-CoA in the cytosol. S 3 hydroxyacyl CoA NAD plus oxidoreductase (EC 1.1.1.157, 1.1.1.35), encoded by Parageobacillus_toebii_MAG_03__testmultiplegenomes.RAST.CDS.1224 or Parageobacillus_toebii_MAG_03__testmultiplegenomes.RAST.CDS.3042 or Parageobacillus_toebii_MAG_03__testmultiplegenomes.RAST.CDS.1301.

Subsystem: Phenylalanine metabolism